mannosylfructose biosynthesis in Phycisphaera mikurensis
Subsystem of Phycisphaera-mikurensis (paromita98/RECONSTRUCTION-OF-GENOME-SCALE-METABOLIC-MODEL), a genome-scale metabolic model of Phycisphaera mikurensis. It holds 3 reactions and 1 gene.

1. GDP-mannose: D-fructose-6-phosphate 2-alpha-D-mannosyltransferase (rxn14357_c0), EC 2.4.1.246
   2 H+ + D-fructose-6-phosphate + GDP-mannose <-> GDP + Mannosylfructose 6-phosphate  (cytosol)
   Genes: NC_017080_1_787924_789195

2. beta-D-fructofuranosyl-alpha-D-mannopyranoside-6F-phosphatephosphohydrolase (rxn13949_c0), EC 3.1.3.79
   H2O + Mannosylfructose 6-phosphate -> 2 H+ + Phosphate + Mannosylfructose  (cytosol)

3. GDP-mannose: D-fructose-6-phosphate 2-alpha-D-mannosyltransferase (rxn15878_c0), EC 2.4.1.246
   2 H+ + GDP-mannose + 6-O-phosphonato-beta-D-fructofuranose <-> GDP + Mannosylfructose 6-phosphate  (cytosol)
   Genes: NC_017080_1_787924_789195